One subsystem of Mada85 (Talon-Jost/SynCom), a genome-scale metabolic model of an organism or community that the file does not name: 3 reactions and 1 gene.

reaction | equation | compartment | EC | gene rule | PMID
Acetate:CoA ligase (AMP-forming) | ATP + CoA + Acetate -> PPi + H+ + AMP + Acetyl-CoA | cytosol | 6.2.1.1 | gnl_DSMZ_unitig_0_quiver_consensus_2781453_2783348 | -
ATP:acetate adenylyltransferase | ATP + Acetate -> PPi + Acetyl adenylate | cytosol | 6.2.1.1 | gnl_DSMZ_unitig_0_quiver_consensus_2781453_2783348 | -
acetyl adenylate:CoA acetyltransferase | CoA + Acetyl adenylate -> H+ + AMP + Acetyl-CoA | cytosol | 6.2.1.1 | gnl_DSMZ_unitig_0_quiver_consensus_2781453_2783348 | -

Subsystem: colupulone and cohumulone biosynthesis